One subsystem of L_gasseri (behzadk/ParaGEM), a genome-scale metabolic model of an organism or community that the file does not name: 50 reactions and 37 genes.
The model file names no subsystems; reactions are grouped by the subsystem or pathway that their identifiers have in BiGG, VMH, KEGG or MetaCyc, so a group may be only a fragment of its pathway.

reaction | equation | compartment | EC | gene rule | PMID
S-Propane-1,2-diol facilitated transport | (S)-Propane-1,2-diol [extracellular space] <=> (S)-Propane-1,2-diol [cytosol] | several | - | - | -
Arbutin 6-phosphate glucohydrolase | Arbutin 6-phosphate + H2O => D-Glucose 6-phosphate + Hydroquinone | cytosol | 3.2.1.86 | ABJ59596_1 | -
Phosphoglucomutase | D-Glucose 1-phosphate <=> D-Glucose 6-phosphate | cytosol | 5.4.2.5 | ABJ60586_1 or ABJ60649_1 | -
N-acetylmuramate 6-phosphate hydrolase | N-acetylmuramate 6-phosphate + H2O => N-Acetyl-D-glucosamine 6-phosphate + D-Lactate | cytosol | 4.2.1.126 | ABJ61131_1 | -
N-acetylglucosamine-6-phosphate deacetylase | N-Acetyl-D-glucosamine 6-phosphate + H2O => Acetate + D-Glucosamine 6-phosphate | cytosol | 3.5.1.25 | ABJ59528_1 | -
Glucosamine-6-phosphate deaminase | D-Glucosamine 6-phosphate + H2O => D-Fructose 6-phosphate + Ammonium | cytosol | 3.5.99.6 | ABJ61135_1 | -
D-fructose 6-phosphate phosphatase | D-Fructose 6-phosphate + H2O => D-Fructose + Phosphate | cytosol | - | ABJ59884_1 | -
Hexokinase (D-fructose:ATP) | ATP + D-Fructose => ADP + D-Fructose 6-phosphate + H+ | cytosol | 2.7.1.4 | ABJ59431_1 | -
Mannose-6-phosphate isomerase | D-Mannose 6-phosphate <=> D-Fructose 6-phosphate | cytosol | 5.3.1.8 | ABJ60629_1 | -
N-acetylmannosamine 6-phosphate epimerase | N-Acetyl-D-mannosamine 6-phosphate <=> N-Acetyl-D-glucosamine 6-phosphate | cytosol | 5.1.3.9 | ABJ60975_1 | -
Adenosine hydrolase | Adenosine + H2O => Adenine + D-Ribose | cytosol | 3.2.2.8 | ABJ59955_1 | -
Ribokinase | ATP + D-Ribose => ADP + H+ + Alpha-D-Ribose 5-phosphate | cytosol | 2.7.1.15 | ABJ59953_1 | -
Ribose 5-phosphate phosphatase | H2O + Alpha-D-Ribose 5-phosphate => Phosphate + D-Ribose | cytosol | - | ABJ59884_1 | -
N-acetyl-D-mannosamine kinase | N-Acetyl-D-mannosamine + ATP => N-Acetyl-D-mannosamine 6-phosphate + ADP + H+ | cytosol | 2.7.1.60 | ABJ60690_1 | -
L-fucose isomerase | D Arabinose <=> D-Ribulose | cytosol | 5.3.1.3 | ABJ59817_1 | -
6-phospho-beta-glucosidase | H2O + 6pgg c => D-Glucose 6-phosphate + D-Glucose | cytosol | - | ABJ59596_1 | -
Cytidine hydrolase | Cytidine + H2O => Cytosine + D-Ribose | cytosol | 3.2.2.8 | ABJ59955_1 or ABJ60259_1 | -
Deoxyribokinase | ATP + Deoxyribose => 2-Deoxy-D-ribose 5-phosphate + ADP + H+ | cytosol | 2.7.1.15 | ABJ59953_1 | -
Deoxyribose-phosphate aldolase | 2-Deoxy-D-ribose 5-phosphate => Acetaldehyde + Glyceraldehyde 3-phosphate | cytosol | 4.1.2.4 | - | -
Tagatose-bisphosphate aldolase | D-Tagatose 1,6-biphosphate <=> Dihydroxyacetone phosphate + Glyceraldehyde 3-phosphate | cytosol | 4.1.2.40 | ABJ59557_1 | -
Glycerol-3-phosphate dehydrogenase (NADP) | Glycerol 3-phosphate + NADP+ <=> Dihydroxyacetone phosphate + H+ + NADPH | cytosol | 1.1.1.94 | ABJ60688_1 | -
Beta-fructofuranosidase | H2O + Sucrose 6-phosphate => D-Fructose + D-Glucose 6-phosphate | cytosol | 3.2.1.26 | ABJ61066_1 | -
Fructose-1-phosphate kinase | ATP + D-Fructose 1-phosphate => ADP + D-Fructose 1,6-bisphosphate + H+ | cytosol | 2.7.1.56 | ABJ61015_1 | -
Glycerol-3-phosphatase | Glycerol 3-phosphate + H2O => Glycerol + Phosphate | cytosol | 3.1.3.21 | ABJ59884_1 | -
A-galactosidase (melibiose) | H2O + Melibiose => D-Galactose + D-Glucose | cytosol | 3.2.1.22 | ABJ59624_1 or ABJ59665_1 or ABJ61017_1 | -
Galactokinase | ATP + D-Galactose <=> ADP + Alpha-D-Galactose 1-phosphate + H+ | cytosol | 2.7.1.6 | ABJ60684_1 | -
Gluconokinase | ATP + D-Gluconate => 6-Phospho-D-gluconate + ADP + H+ | cytosol | 2.7.1.12 | ABJ59753_1 | -
Ketoinositol reductase | Myo-Inositol + NADP+ <=> H+ + NADPH + 2-Inosose | cytosol | - | ABJ60895_1 | -
B-galactosidase | H2O + Lactose => D-Galactose + D-Glucose | cytosol | 3.2.1.23 | ABJ59802_1 | -
B-galactosidase | H2O + Lactose => D-Galactose + D-Glucose | periplasm | 3.2.1.23 | ABJ59802_1 | -
Maltodextrin glucosidase (maltoheptaose) | H2O + Maltoheptaose => D-Glucose + Maltohexaose | cytosol | 3.2.1.20 | ABJ59624_1 or ABJ59631_1 or ABJ61017_1 | -
Maltodextrin glucosidase (maltohexaose) | H2O + Maltohexaose => D-Glucose + Maltopentaose | cytosol | 3.2.1.20 | ABJ59624_1 or ABJ59631_1 or ABJ61017_1 | -
Maltodextrin glucosidase (maltopentaose) | H2O + Maltopentaose => D-Glucose + Maltotetraose | cytosol | 3.2.1.74 | ABJ59624_1 or ABJ59631_1 or ABJ61017_1 | -
Maltodextrin glucosidase (maltotetraose) | H2O + Maltotetraose => D-Glucose + Maltotriose | cytosol | - | ABJ59624_1 or ABJ59631_1 or ABJ61017_1 | -
Maltodextrin glucosidase (maltotriose) | H2O + Maltotriose => D-Glucose + Maltose | cytosol | 3.2.1.20 | ABJ59624_1 or ABJ59631_1 or ABJ61017_1 | -
Phosphofructokinase | ATP + D-Tagatose 6-phosphate => ADP + H+ + D-Tagatose 1,6-biphosphate | cytosol | 2.7.1.56 | ABJ60270_1 | -
Phosphoglycolate phosphatase | 2-Phosphoglycolate + H2O => Glycolate + Phosphate | cytosol | 3.1.3.18 | ABJ59435_1 or ABJ60586_1 | -
Glycolate oxidase | 2-Demethylmenaquinone 8 + Glycolate => 2-Demethylmenaquinol 8 + Glyoxylate | cytosol | - | - | -
Phosphomannomutase | D-Mannose 1-phosphate <=> D-Mannose 6-phosphate | cytosol | 5.4.2.8 | ABJ60681_1 | -
Mannose 6-phosphate phosphatase | H2O + D-Mannose 6-phosphate => D-Mannose + Phosphate | cytosol | - | ABJ59849_1 or ABJ59884_1 | -
Hexokinase (D-mannose:ATP) | ATP + D-Mannose => ADP + H+ + D-Mannose 6-phosphate | cytosol | 2.7.1.7 | - | -
Sucrose hydrolyzing enzyme | H2O + Sucrose => D-Fructose + D-Glucose | cytosol | 3.2.1.48 | ABJ59631_1 or ABJ61066_1 | -
Trehalose-6-phosphate hydrolase | H2O + Alpha,alpha'-Trehalose 6-phosphate => D-Glucose 6-phosphate + D-Glucose | cytosol | 3.2.1.93 | ABJ59631_1 or ABJ59930_1 | -
UDPglucose 4-epimerase | UDPglucose <=> UDPgalactose | cytosol | 5.1.3.2 | ABJ60905_1 | -
Uridine hydrolase | H2O + Uridine => D-Ribose + Uracil | cytosol | 3.2.2.3 | ABJ59955_1 or ABJ60259_1 | -
Acetate-CoA ligase (ADP-forming) | ATP + CoA + Propionate (n-C3:0) => ADP + Phosphate + Propanoyl-CoA | cytosol | 6.2.1.13 | - | -
Phosphate acetyltransferase | Phosphate + Propanoyl-CoA => CoA + Propanoyl phosphate | cytosol | 2.3.1.8 | ABJ60659_1 | -
Propionate kinase | ADP + Propanoyl phosphate <=> ATP + Propionate (n-C3:0) | cytosol | 2.7.2.15 | ABJ60632_1 | -
Formyl-CoA Transferase | Formyl-CoA + Oxalate <=> Formate + Oxalyl-CoA | cytosol | 2.8.3.16 | ABJ59656_1 | -
Oxalyl-CoA decarboxylase | H+ + Oxalyl-CoA => CO2 + Formyl-CoA | cytosol | 4.1.1.8 | ABJ59657_1 | -

Subsystem: Alternate Carbon Metabolism